Cardiolipin Biosynthesis CL(18:1(9Z)/22:5(7Z,10Z,13Z,16Z,19Z)/18:0/16:0) (SMP0293572)

Organism: Mus musculus
Category: Metabolite Pathway / Metabolic

Summary
Cardiolipin (CL) is an important component of the inner mitochondrial membrane where it constitutes about 20% of the total lipid composition. It is essential for the optimal function of numerous enzymes that are involved in mitochondrial energy metabolism (Wikipedia). Cardiolipin biosynthesis occurs mainly in the mitochondria, but there also exists an alternative synthesis route for CDP-diacylglycerol that takes place in the endoplasmic reticulum. This second route may supplement this pathway. All membrane-localized enzymes are coloured dark green in the image. First, dihydroxyacetone phosphate (or glycerone phosphate) from glycolysis is used by the cytosolic enzyme glycerol-3-phosphate dehydrogenase [NAD(+)] to synthesize sn-glycerol 3-phosphate. Second, the mitochondrial outer membrane enzyme glycerol-3-phosphate acyltransferase esterifies an acyl-group to the sn-1 position of sn-glycerol 3-phosphate to form 1-acyl-sn-glycerol 3-phosphate (lysophosphatidic acid or LPA). Third, the enzyme 1-acyl-sn-glycerol-3-phosphate acyltransferase converts LPA into phosphatidic acid (PA or 1,2-diacyl-sn-glycerol 3-phosphate) by esterifying an acyl-group to the sn-2 position of the glycerol backbone. PA is then transferred to the inner mitochondrial membrane to continue cardiolipin synthesis. Fourth, magnesium-dependent phosphatidate cytidylyltransferase catalyzes the conversion of PA into CDP-diacylglycerol. Fifth, CDP-diacylglycerol--glycerol-3-phosphate 3-phosphatidyltransferase synthesizes phosphatidylglycerophosphate (PGP). Sixth, phosphatidylglycerophosphatase and protein-tyrosine phosphatase dephosphorylates PGP to form phosphatidylglycerol (PG). Last, cardiolipin synthase catalyzes the synthesis of cardiolipin by transferring a phosphatidyl group from a second CDP-diacylglycerol to PG. It requires a divalent metal cation cofactor.

References
PMID 3027100, PMID 3755721, PMID 3015943, PMID 1721057, PMID 16682971, PMID 16141072